Tyrosine metabolism in Corynebacterium ulcerans
Subsystem of 65058.66 (emmamglass/PATHGENN), a genome-scale metabolic model of Corynebacterium ulcerans. It holds 6 reactions and 5 genes.
The model file names no subsystems; reactions are grouped by the subsystem or pathway that their identifiers have in BiGG, VMH, KEGG or MetaCyc, so a group may be only a fragment of its pathway.
Gene identifiers with a prefix, such as cun:Cul210932_2102, appear to be sequence matches in KEGG and can belong to other species.

reaction | equation | compartment | EC | gene rule | PMID
rxn38318_c: 3,4-Dihydroxyphenylglycolaldehyde Reductase | 3,4-Dihydroxymandelaldehyde + NADH + H+ ⇌ 3,4-Dihydroxyphenylethyleneglycol + NAD | cytosol | 1.1.1.1 | cun:Cul210932_2102 or nzo:SAMEA4504057_0298 | -
rxn00801_c: 3-Fumarylpyruvate Fumarylhydrolase | 3-Fumarylpyruvate + H2O → Pyruvate + H+ + Fumarate | cytosol | 3.7.1.-, 3.7.1.20, 3.7.1.5 | cun:Cul210932_0215 | -
rxn01494_c: 3,4-Dihydroxy-L-Phenylalanine:Oxygen 4,5-Oxidoreductase (Recyclizing) | L-Dopa + O2 → 4-(L-Alanin-3-yl)-2-hydroxy-cis,cis-muconate 6-semialdehyde + H+ | cytosol | 1.13.11.-, 1.13.11.29 | mtv:RVBD_0781 | -
rxn03041_c: 5-Oxopent-3-ene-1,2,5-tricarboxylate carboxy-lyase | 5-Carboxy-2-oxohept-3-enedioate + H+ → 2-Hydroxyhepta-2,4-dienedioate + CO2 | cytosol | 4.1.1.68 | sti:Sthe_2803 | -
rxn02885_c: rxn02885 | 2-Oxohept-3-enedioate ⇌ 2-Hydroxyhepta-2,4-dienedioate | cytosol | 5.3.2.M1, 5.3.3.- | sti:Sthe_2803 | -
rxn00033_c: 4-Hydroxyphenylpyruvate:oxygen oxidoreductase (decarboxylating) | 2 p-hydroxyphenylpyruvate + O2 → 2 4-Hydroxyphenylacetate + 2 CO2 | cytosol | 1.2.3.13 | - | -